AGORA2 Escherichia coli KTE36: Primary amine metabolism
Organism: Escherichia coli KTE36
4 reactions and 5 genes.

reaction | equation | compartment | EC | gene rule | PMID
MOGMAH: N-Methyl-2-oxoglutaramate methylamidohydrolase | H2O + N-Methyl-2-oxoglutaramate <-> 2-Oxoglutarate + methylammonium | cytosol | - | WG3_RS19465 | -
OPMNHL: Octopamine hydro-lyase (deaminating) | p-Hydroxyphenylethanolamine <-> (4-hydroxyphenyl)acetaldehyde + Ammonium | cytosol | - | WP_001361551.1 or WG3_RS12695 | -
FTMAORi: NADH:trimethylamine-N-oxide oxidoreductase, irreversible | FAD + H2O + trimethylamine -> FADH2 + H+ + Trimethylamine N-oxide | cytosol | - | WG3_RS11455 or WG3_RS06825 | -
NTMAORi: NADH:trimethylamine-N-oxide oxidorductase, irreversible | 2 H+ + NADH + Trimethylamine N-oxide -> H2O + NAD+ + trimethylamine | cytosol | - | WG3_RS11455 or WG3_RS06825 | -